Pathway: Benzoate degradation - Verrucomicrobia bacterium IMCC26134
KEGG pathway vba00362
Organism: Verrucomicrobia bacterium IMCC26134 (Prokaryotes > Bacteria > Verrucomicrobiota > unclassified Verrucomicrobia)
Genes are placed on KEGG's reference pathway by orthology. The organism may not use every step.
Class: Metabolism > Xenobiotics biodegradation and metabolism

Reactions:
* Catechol => 2-Hydroxymuconate semialdehyde. Catechol + Oxygen <=> 2-Hydroxymuconate semialdehyde (R00816, EC 1.13.11.2). Catalysed by catechol 2,3-dioxygenase: IMCC26134_14915.
* Glutaconyl-1-CoA => Crotonoyl-CoA. Glutaconyl-1-CoA <=> Crotonoyl-CoA + CO2 (R03028, EC 1.3.8.6, 7.2.4.5). Catalysed by carboxybiotin decarboxylase: IMCC26134_02905; glutaconyl-CoA/methylmalonyl-CoA decarboxylase subunit gamma: IMCC26134_02915.
* 3-Sulfocatechol => 2-Hydroxymuconate. 3-Sulfocatechol + Oxygen + H2O <=> 2-Hydroxymuconate + Sulfite (R07795, EC 1.13.11.2). Catalysed by catechol 2,3-dioxygenase: IMCC26134_14915.
